3,8-divinyl-chlorophyllide a biosynthesis III (aerobic, light independent) in an organism or community that the file does not name
Subsystem of Oscillatoria-nigro-viridis (paromita98/RECONSTRUCTION-OF-GENOME-SCALE-METABOLIC-MODEL), a genome-scale metabolic model of an organism or community that the file does not name. It holds 13 reactions and 10 genes.

- 4 H+ + UroporphyrinogenIII => 4 CO2 + CoproporphyrinogenIII in the cytosol. Uroporphyrinogen-III carboxy-lyase (EC 4.1.1.37), encoded by NC_019729_1_5462062_5463066.
- 2 H+ + O2 + CoproporphyrinogenIII => 2 H2O + 2 CO2 + ProtoporphyrinogenIX in the cytosol. Coproporphyrinogen:oxygen oxidoreductase(decarboxylating) (EC 1.3.3.3), encoded by NC_019729_1_2530310_2531326.
- 3 O2 + 2 ProtoporphyrinogenIX => 6 H2O + 2 Protoporphyrin in the cytosol. Protoporphyrinogen-IX:oxygen oxidoreductase (EC 1.3.3.4), no gene assigned.
- H2O + ATP + Protoporphyrin + Mg <=> Phosphate + 3 H+ + ADP + Mg-protoporphyrin IX in the cytosol. Magnesium-protoporphyrin IX chelatase (EC 6.6.1.1), encoded by NC_019729_1_3306730_3304688 and NC_019729_1_4923944_4920063 and NC_019729_1_6964701_6963658.
- S-Adenosyl-L-methionine + Mg-protoporphyrin IX <=> S-Adenosyl-homocysteine + Mg-Protoporphyrin IX 13-monomethyl ester in the cytosol. S-adenosyl-L-methionine:magnesium-protoporphyrin-IX O-methyltransferase (EC 2.1.1.11), encoded by NC_019729_1_5022276_5021605.
- H+ + O2 + NADPH + Mg-Protoporphyrin IX 13-monomethyl ester => H2O + NADP + 13(1)-Hydroxy-Mg-protoporphyrin IX 13-monomethyl ester in the cytosol. magnesium-protoporphyrin-IX 13-monomethyl ester,NADPH:oxygen oxidoreductase (hydroxylating) (EC 1.14.13.81), encoded by NC_019729_1_1664341_1663271 or NC_019729_1_3405354_3406379.
- H+ + O2 + NADPH + 13(1)-Hydroxy-Mg-protoporphyrin IX 13-monomethyl ester => 2 H2O + NADP + 13(1)-Oxo-Mg-protoporphyrin IX 13-monomethyl ester in the cytosol. magnesium-protoporphyrin-IX 13-monomethyl ester,NADPH:oxygen oxidoreductase (hydroxylating) (EC 1.14.13.81), encoded by NC_019729_1_1664341_1663271 or NC_019729_1_3405354_3406379.
- O2 + NADPH + 13(1)-Oxo-Mg-protoporphyrin IX 13-monomethyl ester => 2 H2O + NADP + Divinylprotochlorophyllide in the cytosol. magnesium-protoporphyrin-IX 13-monomethyl ester,NADPH:oxygen oxidoreductase (hydroxylating) (EC 1.14.13.81), encoded by NC_019729_1_1664341_1663271 or NC_019729_1_3405354_3406379.
- 1.5 O2 + ProtoporphyrinogenIX => 3 H2O + Protoporphyrin in the cytosol. protoporphyrinogen oxidase (aerobic) (EC 1.3.3.4), no gene assigned.
- 3 Fumarate + ProtoporphyrinogenIX => 3 Succinate + Protoporphyrin in the cytosol. protoporphyrinogen oxidase (anaerobic) (EC 1.3.3.4), no gene assigned.
- 2 H+ + 2 O2 + CoproporphyrinogenIII => 2 CO2 + 2 H2O2 + ProtoporphyrinogenIX in the cytosol. coproporphyrinogen oxidase (EC 1.3.3.3), encoded by NC_019729_1_2530310_2531326.
- 4 H+ + UroporphyrinogenI => 4 CO2 + CoproporphyrinogenI in the cytosol. Uroporphyrinogen I carboxy-lyase (EC 4.1.1.37), encoded by NC_019729_1_5462062_5463066.
- 2 H2O + 2 ATP + Protochlorophyllide + 2 Reducedferredoxin => 2 Phosphate + 2 ADP + Chlorophyllide + 2 Oxidizedferredoxin in the cytosol. ATP-dependent ferredoxin:protochlorophyllide-a 7,8-oxidoreductase (EC 1.3.7.7), encoded by NC_019729_1_6017645_6019030 and NC_019729_1_6057708_6056185.

Genes: NC_019729_1_5462062_5463066, NC_019729_1_2530310_2531326, NC_019729_1_3306730_3304688, NC_019729_1_4923944_4920063, NC_019729_1_6964701_6963658, NC_019729_1_5022276_5021605, NC_019729_1_1664341_1663271, NC_019729_1_3405354_3406379, NC_019729_1_6017645_6019030, NC_019729_1_6057708_6056185